SRR9205720.asm1 (Gibbons-Lab/2021_microbiome_course_data): Aromatic Compound degradation
Organism: an organism or community that the file does not name
6 reactions and 3 genes.
The model file names no subsystems; reactions are grouped by the subsystem or pathway that their identifiers have in BiGG, VMH, KEGG or MetaCyc, so a group may be only a fragment of its pathway.

1. Benzoate CoA ligase, EC 6.2.1.25
   ATP + Benzoate + CoA + 4 H+ => AMP + Benzoyl-CoA + Diphosphate  (cytosol)
   Genes: k141_62_408
   Rhea 10132, 10133; KEGG R01422; MetaNetX MNXR96223

2. Benzoylsuccinyl-CoA thiolase
   CoA + 4 H+ + O-Succinylbenzoyl-CoA <=> Benzoyl-CoA + Succinyl-CoA  (cytosol)
   MetaNetX MNXR96324

3. Succinyl:benzoate CoA transferase
   Benzoate + 4 H+ + Succinyl-CoA <=> Benzoyl-CoA + Succinate  (cytosol)
   Genes: k141_78_94
   MetaNetX MNXR104614

4. Succinyl:4-hydroxybenzoate CoA transferase
   4-Hydroxybenzoate + Succinyl-CoA <=> 4 hydroxybenoyl CoA + Succinate  (cytosol)
   Genes: k141_78_94
   MetaNetX MNXR104615

5. 4-hydroxybenzoate--coenzyme A ligase, EC 6.2.1.27
   4-Hydroxybenzoate + ATP + CoA => 4 hydroxybenoyl CoA + AMP + Diphosphate  (cytosol)
   Genes: k141_62_408
   Rhea 23116, 23117; KEGG R01300; MetaNetX MNXR96224

6. 2-[hydroxy(phenyl)methyl]-succinyl-CoA dehydrogenase
   (Hydroxymethylphenyl)succinyl-CoA + NAD+ <=> H+ + NADH + O-Succinylbenzoyl-CoA  (cytosol)
   Genes: k141_78_55
   MetaNetX MNXR100668